EMBL GEMs Sinorhizobium fredii HH103: Valine, leucine and isoleucine degradation
Organism: Sinorhizobium fredii HH103
7 reactions and 5 genes.
The model file names no subsystems; reactions are grouped by the subsystem or pathway that their identifiers have in BiGG, VMH, KEGG or MetaCyc, so a group may be only a fragment of its pathway.

reaction | equation | compartment | EC | gene rule | PMID
ECOAH12: 3-hydroxyacyl-CoA dehydratase (3-hydroxyisobutyryl-CoA) (mitochondria) | H2O + 2-Methylprop-2-enoyl-CoA -> (S)-3-Hydroxyisobutyryl-CoA | cytosol | 4.2.1.17 | - | -
ECOAH9ir: 2 Methylprop 2 enoyl CoA  2 Methylbut 2 enoyl CoA | H2O + Trans-2-Methylbut-2-enoyl-CoA <-> (S)-3-Hydroxy-2-methylbutyryl-CoA | cytosol | 4.2.1.17 | - | -
HACD9: 3 hydroxyacyl CoA dehydrogenase  2 Methylacetoacetyl CoA | NAD+ + (S)-3-Hydroxy-2-methylbutyryl-CoA <-> H+ + NADH + 2-Methyl-3-acetoacetyl-CoA | cytosol | 1.1.1.35 | - | -
MACCOAT: 2-Methylacetyl-CoA thiolase | CoA + 2-Methyl-3-acetoacetyl-CoA -> Acetyl-CoA + Propanoyl-CoA | cytosol | 2.3.1.9 | WP_014330175.1 | -
OIVD1r: 2-oxoisovalerate dehydrogenase (acylating; 4-methyl-2-oxopentaoate) | 4-Methyl-2-oxopentanoate + CoA + NAD+ -> CO2 + NADH + Isovaleryl-CoA | cytosol | 1.2.1.25 | WP_014329898.1 and WP_014329900.1 and WP_014329901.1 and WP_037394030.1 | -
OIVD2: 2-oxoisovalerate dehydrogenase (acylating; 3-methyl-2-oxobutanoate) | 3-Methyl-2-oxobutanoate + CoA + NAD+ -> CO2 + NADH + Isobutyryl-CoA | cytosol | 1.2.1.25 | WP_014329898.1 and WP_014329900.1 and WP_014329901.1 and WP_037394030.1 | -
OIVD3: 2-oxoisovalerate dehydrogenase (acylating; 3-methyl-2-oxopentanoate) | (S)-3-Methyl-2-oxopentanoate + CoA + NAD+ -> CO2 + NADH + 2-Methylbutanoyl-CoA | cytosol | 1.2.1.25 | WP_014329898.1 and WP_014329900.1 and WP_014329901.1 and WP_037394030.1 | -